Glycolysis/Gluconeogenesis in Homo sapiens
Subsystem of Homo sapiens (carrascomj/notebooks), a genome-scale metabolic model of Homo sapiens. It holds 15 reactions and 23 genes.

1. Hexokinase (D-glucose:ATP), EC 2.7.1.1, 2.7.1.2
   ATP + D-Glucose => ADP + D-Glucose 6-phosphate + H+  (cytosol)
   Genes: HK1 [Hk1_AT4] or HK3 [Hk3_AT1] or HK1 [Hk1_AT1] or HK2 [Hk2_AT1] or HK1 [Hk1_AT3] or HK1 [Hk1_AT2] or Flj22761_AT1 or HK1 [Hk1_AT5]

2. Glucose-6-phosphate isomerase, EC 5.3.1.9
   D-Glucose 6-phosphate <=> D-Fructose 6-phosphate  (cytosol)
   Genes: GPI [Gpi_AT1]

3. Phosphofructokinase, EC 2.7.1.11
   ATP + D-Fructose 6-phosphate => ADP + D-Fructose 1,6-bisphosphate + H+  (cytosol)
   Genes: PFKM [Pfkm_AT1] or PFKL [Pfkl_AT2] or PFKL [Pfkl_AT1]

4. Fructose-bisphosphate aldolase, EC 4.1.2.13
   D-Fructose 1,6-bisphosphate <=> Dihydroxyacetone phosphate + Glyceraldehyde 3-phosphate  (cytosol)
   Genes: ALDOA [Aldoa_AT1] or ALDOC [Aldoc_AT1] or ALDOA [Aldoa_AT2] or ALDOA [Aldoa_AT3]

5. Triose-phosphate isomerase, EC 5.3.1.1
   Dihydroxyacetone phosphate <=> Glyceraldehyde 3-phosphate  (cytosol)
   Genes: TPI1 [Tpi1_AT1]

6. Glyceraldehyde-3-phosphate dehydrogenase, EC 1.2.1.12, 1.2.1.59
   Glyceraldehyde 3-phosphate + NAD+ + Phosphate <=> 3-Phospho-D-glyceroyl phosphate + H+ + NADH  (cytosol)
   Genes: GAPDH [Gapdh_AT1]

7. Phosphoglycerate kinase, EC 2.7.2.3
   3-Phospho-D-glycerate + ATP <=> 3-Phospho-D-glyceroyl phosphate + ADP  (cytosol)
   Genes: PGK1 [Pgk1_AT1]

8. Diphosphoglyceromutase, EC 5.4.2.4
   3-Phospho-D-glyceroyl phosphate <=> 2 3 Disphospho D glycerate + H+  (cytosol)
   Genes: BPGM [Bpgm_AT2] or BPGM [Bpgm_AT1]

9. Diphosphoglycerate phosphatase
   2 3 Disphospho D glycerate + H2O => 3-Phospho-D-glycerate + Phosphate  (cytosol)
   Genes: BPGM [Bpgm_AT2] or BPGM [Bpgm_AT1]

10. Phosphoglycerate mutase, EC 5.4.2.1, 5.4.2.11, 5.4.2.12
   D-Glycerate 2-phosphate <=> 3-Phospho-D-glycerate  (cytosol)
   Genes: BPGM [Bpgm_AT1] or BPGM [Bpgm_AT2]

11. Phosphoglucomutase, EC 5.4.2.2, 5.4.2.5, 5.4.2.8
   D-Glucose 1-phosphate <=> D-Glucose 6-phosphate  (cytosol)
   Genes: PGM2

12. L-lactate dehydrogenase, EC 1.1.1.27
   L-Lactate + NAD+ <=> H+ + NADH + Pyruvate  (cytosol)
   Genes: LDHB [Ldhb_AT1] or LDHA [Ldha_AT1]

13. Aldehyde dehydrogenase (acetaldehyde, NAD), EC 1.2.1.3, 1.2.1.5
   Acetaldehyde + H2O + NAD+ => Acetate + 2 H+ + NADH  (cytosol)
   Genes: ALDH9A1 [Aldh9a1_AT1] or ALDH1A2 [Aldh1a2_AT2] or ALDH3A1 [Aldh3a1_AT1] or ALDH1A1 [Aldh1a1_AT1]

14. Enolase, EC 4.2.1.11
   D-Glycerate 2-phosphate <=> H2O + Phosphoenolpyruvate  (cytosol)
   Genes: ENO1 [Eno1_AT1]

15. Pyruvate kinase, EC 2.7.1.40
   ADP + H+ + Phosphoenolpyruvate => ATP + Pyruvate  (cytosol)
   Genes: PKM [Pkm2_AT3] or PKLR [Pklr_AT2] or PKM [Pkm2_AT1] or PKLR [Pklr_AT1] or PKM [Pkm2_AT2]

Genes: HK1, HK3, HK2, Flj22761_AT1, LDHB, LDHA, PKM, PKLR, ALDH9A1, ALDH1A2, ALDH3A1, ALDH1A1, TPI1, PFKM, PFKL, GPI, PGK1, BPGM, PGM2, ENO1, ALDOA, ALDOC, GAPDH